GCF_016027455.1 (allons42/eBiota), a genome-scale metabolic model of an organism or community that the file does not name: subsystems with one or two reactions
The model file names no subsystems; reactions are grouped by the subsystem or pathway that their identifiers have in BiGG, VMH, KEGG or MetaCyc, so a group may be only a fragment of its pathway.

Benzoate degradation
- CoA + 3-Oxoadipyl-CoA → Acetyl-CoA + Succinyl-CoA in the cytosol. 3-oxoadipyl-CoA thiolase (EC 2.3.1.174), encoded by WP_006026942.1 or WP_015600691.1 or WP_045554701.1.

Urea cycle and metabolism of amino groups
- 4-Aminobutanal + H2O + NADP+ → 4-Aminobutanoate + 2 H+ + NADPH in the cytosol. 4-Aminobutyraldehyde:NAD+ oxidoreductase (EC 1.2.1.3), encoded by WP_009916405.1.

Alternate Carbon, Butanediol Metabolism
- CoA + NAD+ + R Acetoin → Acetaldehyde + Acetyl-CoA + H+ + NADH in the cytosol. Acetoin dehydrogenase, encoded by WP_006026141.1 or (WP_006026991.1 and WP_009916694.1).

Pyruvate Met
- Acetyl phosphate + H2O → Acetate + H+ + Phosphate in the cytosol. Acylphosphatase (2) (EC 3.6.1.7), encoded by WP_006029683.1.

Purine synthesis
- Adenosine + GTP → AMP + GDP + H+ in the cytosol. Adenosine kinase, encoded by WP_006025202.1.
- Adenosine + DGTP → AMP + DGDP + H+ in the cytosol. Adenosine kinase, encoded by WP_006025202.1.

Coenzymes and prosthetic groups
- 5-amino-1-(5-phospho-D-ribosyl)imidazole + H2O → 4-Amino-5-hydroxymethyl-2-methylpyrimidine + Glycolaldehyde + 0.5 O2 + Phosphate in the cytosol. 4 amino 5 hydroxymethyl 2 methylpyrimidine synthetase, encoded by WP_006026269.1.

Purine metabolism (De novo)
- 5-amino-1-(5-phospho-D-ribosyl)imidazole + ATP + CO2 + H2O → 5-amino-1-(5-phospho-D-ribosyl)imidazole-4-carboxylate + ADP + 2 H+ + Phosphate in the cytosol. Phosphoribosylaminoimidazole carboxylase  ATP dependent, encoded by WP_006024709.1 and WP_009911369.1.

IMP Biosynthesis
- 5-amino-1-(5-phospho-D-ribosyl)imidazole + CO2 ⇌ 5-amino-1-(5-phospho-D-ribosyl)imidazole-4-carboxylate + H+ in the cytosol. Phosphoribosylaminoimidazole carboxylase (EC 4.1.1.21), encoded by WP_006024709.1.

TCA cycle
- NAD+ + Dihydrolipoamide → H+ + NADH + Lipoamide in the cytosol. Pyruvate dehydrogenase (dihydrolipoamide dehydrogenase) reversible (EC 1.8.1.4), encoded by WP_006026543.1.
- 2-Oxoglutarate + H+ + Lipoamide ⇌ CO2 + S Succinyldihydrolipoamide in the cytosol. Oxoglutarate dehydrogenase (lipoamide) (EC 1.2.4.2), encoded by WP_009912636.1.

Amino Acid Metabolism
- L-Alanine + H2O + NAD+ → H+ + NADH + Ammonium + Pyruvate in the cytosol. L-alanine dehydrogenase (EC 1.4.1.1), encoded by WP_006028441.1.
- N2-Acetyl-L-ornithine + L-Glutamate ⇌ N-Acetyl-L-glutamate + Ornithine in the cytosol. Ornithine transacetylase (EC 2.3.1.35), encoded by WP_006029029.1 or WP_009913672.1.

Stickland Reaction
- 2-Oxoglutarate + D-Alanine ⇌ D-Glutamate + Pyruvate in the cytosol. D-alanine transaminase (EC 2.6.1.21), encoded by WP_006024379.1.

Redox Metabolism
- Hydrogen peroxide + Methanol → Formaldehyde + 2 H2O in the cytosol. Peroxidase (multiple substrates) (EC 1.11.1.7), encoded by WP_006025327.1.
- Formaldehyde + H2O + NAD+ → Formate + 2 H+ + NADH in the cytosol. Aldehyde dehydrogenase  formaldehyde  NAD (EC 1.2.1.46), encoded by WP_006024023.1 or WP_006024118.1.

Alternate Carbon and Nitrogen source, Amines and Polyamines Metabolism
- Betaine aldehyde + H2O + NADP+ → Glycine betaine + 2 H+ + NADPH in the cytosol. Betaine-aldehyde dehydrogenase (EC 1.2.1.8), encoded by WP_006027418.1 or WP_006028748.1.
- H2O + Choline sulfate → Choline + H+ + Sulfate in the cytosol. CHOLINE-SULFATASE-RXN (EC 3.1.6.6), encoded by WP_006027765.1.

Starch and sucrose metabolism
- H2O + Cellobiose → 2 D-Glucose in the cytosol. Beta-glucosidase (EC 3.2.1.74), encoded by WP_006028696.1.
- H2O + Trehalose → 2 D-Glucose in the extracellular space. Alpha,alpha-trehalase (EC 3.2.1.28), encoded by WP_006027669.1.

Other Amino Acid Metabolism
- Choline + NAD+ → Betaine aldehyde + H+ + NADH in the cytosol. Choline dehydrogenase (EC 1.1.1.1), encoded by WP_006023957.1 or WP_006028749.1.
- D-Alanine + H2O + O2 → Hydrogen peroxide + Ammonium + Pyruvate in the cytosol. D amino acid oxidase (EC 1.4.3.3), encoded by WP_006025552.1.

Transport, ABC system
- ATP [cytosol] + H2O [cytosol] + Choline sulfate [periplasm] → ADP [cytosol] + H+ [cytosol] + Phosphate [cytosol] + Choline sulfate [cytosol]. Choline sulfate ABC transporter, encoded by WP_006027758.1.
- ATP [cytosol] + H2O [cytosol] + Urea [periplasm] → ADP [cytosol] + H+ [cytosol] + Phosphate [cytosol] + Urea [cytosol]. Urea transport via ABC system (periplasm), encoded by WP_006025536.1 and WP_006025537.1 and WP_006025538.1 and WP_009913349.1 and WP_043282333.1.

Purine metabolism
- ATP + Deoxyadenosine → ADP + DAMP + H+ in the cytosol. Deoxyadenosine kinase (EC 2.7.1.76), encoded by WP_006025370.1.
- ATP + Deoxyguanosine → ADP + DGMP + H+ in the cytosol. Deoxyguanosine kinase (EC 2.7.1.113, 2.7.1.145, 2.7.1.74), encoded by WP_006025370.1.

Pyrimidine metabolism
- CTP + H+ + H2O → Ammonium + UTP in the cytosol. DCTP deaminase (EC 3.5.4.13), encoded by WP_006024901.1.
- H2O + UTP → H+ + Phosphate + UDP in the cytosol. Nucleoside-triphosphatase (UTP) (EC 3.6.1.5), encoded by WP_006024960.1.

Folate biosynthesis
- Dihydroneopterin → Glycolaldehyde + 2 Amino 4 hydroxy 6 hydroxymethyl 7 8 dihydropteridine in the cytosol. Dihydroneopterin aldolase, no gene assigned.
- 4-Aminobenzoate + 2 Amino 4 hydroxy 6 hydroxymethyl 7 8 dihydropteridine → Dihydropteroate + H2O in the cytosol. Dihydropteroate synthase, encoded by WP_006026349.1.

Phenylacetyl-CoA pathway
- CoA + 2 H2O + 1,2-Dihydroxy-1,2-dihydrophenylacetyl-CoA → (3S)-3-Hydroxyadipyl-CoA + Acetyl-CoA + H+ + H2 in the cytosol. 1,2-Dihydroxy-1,2-dihydrophenylacetyl-CoA Hydratase/Isomerase/Ketothiolase complex, encoded by WP_006029796.1 and WP_009912274.1 and WP_045554701.1.

Pyrimidine catabolism
- 5,6-dihydrouracil + H2O → H+ + N-Carbamoyl-beta-alanine in the cytosol. Dihydropyrimidinase (5,6-dihydrouracil) (EC 3.5.2.2), no gene assigned.
- 2 H+ + H2O + N-Carbamoyl-beta-alanine → Beta-Alanine + CO2 + Ammonium in the cytosol. B-ureidopropionase (EC 3.5.1.6), encoded by WP_045554712.1.

Riboflavin metabolism
- GTP + 3 H2O → Formate + 2 H+ + Diphosphate + 2 5 Diamino 6 hydroxy 4 5 phosphoribosylamino pyrimidine in the cytosol. GTP cyclohydrolase II, encoded by WP_006025579.1 or WP_006027439.1 or WP_045554747.1.
- H+ + H2O + 2 5 Diamino 6 hydroxy 4 5 phosphoribosylamino pyrimidine → 5-Amino-6-(5'-phosphoribosylamino)uracil + Ammonium in the cytosol. Diaminohydroxyphosphoribosylaminopyrimidine deaminase, encoded by WP_006025581.1.

Methane metabolism
- Formate + NAD+ → CO2 + NADH in the cytosol. Formate dehydrogenase (EC 1.2.1.2), encoded by WP_009913688.1 or (WP_006024580.1 and WP_006027354.1) or (WP_006028673.1 and WP_006028674.1 and WP_006028675.1) or (WP_006025653.1 and WP_006025654.1 and WP_006025655.1 and WP_006025656.1).

Wood Ljungadhl Pathway
- CO2 + H+ + Ferredoxin (reduced form 4:2) → Formate + Ferredoxin (oxidized form 4:2) in the cytosol. Formate Dehydrogenase(Ferredoxin dependent), encoded by WP_006026014.1.

Iron uptake and metabolism
- 2 Flavodoxin semi oxidized + NADPH → 2 Flavodoxin reduced + H+ + NADP+ in the cytosol. Flavodoxin reductase (NADPH), encoded by WP_006024186.1.

Photosynthesis
- H+ + NADP+ + 2 Reduced ferredoxin ⇌ NADPH + 2 Oxidized ferredoxin in the cytosol. Ferredoxin---NADP+ reductase (EC 1.18.1.2), no gene assigned.
- H+ + NADPH + 0.5 O2 → H2O + NADP+ in the cytosol. Mehler reaction (EC 1.6.3.2), encoded by WP_006024757.1.

Galactose metabolism
- Alpha-D-Galactose 1-phosphate + H+ + UTP ⇌ Diphosphate + UDPgalactose in the cytosol. Galactose 1 phosphate uridylyltransferase (EC 2.7.7.64), no gene assigned.

Glucan Metabolism
- 3 H2O + Beta-1,3/1,4-glucan (Barley, n=4, Glc beta1->3,4 Glc) → 4 D-Glucose in the cytosol. Glucan hydrolysis by beta-1,4- and beta-1,3 glucosidase, encoded by WP_006028696.1.
- 5 H2O + Beta-1,3/1,4-glucan (Barley, n=6, Glc beta1->3,4 Glc) → 6 D-Glucose in the cytosol. Glucan hydrolysis by beta-1,4- and beta-1,3 glucosidase, encoded by WP_006028696.1.

Glutathione metabolism
- 2 Reduced glutathione + Hydrogen peroxide → Oxidized glutathione + 2 H2O in the cytosol. Glutathione peridoxase (EC 1.11.1.9), encoded by WP_006026046.1.

Terpenoid backbone biosynthesis
- Hydroxymethylglutaryl CoA C27H39N7O20P3S → Acetoacetate + Acetyl-CoA in the cytosol. Hydroxymethylglutaryl-CoA lyase (EC 4.1.3.4), encoded by WP_009911100.1.

Fatty acid elongation
- Acetyl-CoA + 20 H+ + 7 Malonyl-CoA + 14 NADPH → 7 CO2 + 8 CoA + 6 H2O + Hexadecanoate (n-C16:0) + 14 NADP+ in the cytosol. B-ketoacyl synthetase (palmitate, n-C16:0) (EC 2.3.1.85), encoded by WP_006028563.1 or (WP_006028559.1 and WP_009912154.1) or (WP_006028331.1 and WP_006028559.1 and WP_009912154.1).

Laminarine Metabolism
- H2O + Laminaribiose → 2 D-Glucose in the cytosol. Laminaribiase, encoded by WP_006028696.1.

Nucleotide Metabolism
- H+ + H2O + 5-Methylcytosine ⇌ Ammonium + Thymine in the cytosol. 5-Methylcytosine aminohydrolase (EC 3.5.4.1), encoded by WP_006026106.1.

Polyprenyl Metabolism
- 2-C-methyl-D-erythritol 2,4-cyclodiphosphate + H+ → 1-hydroxy-2-methyl-2-(E)-butenyl 4-diphosphate + H2O in the cytosol. 2C-methyl-D-erythritol 2,4 cyclodiphosphate dehydratase, encoded by WP_043282706.1.

Inositol phosphate metabolism
- D-Glucose 6-phosphate → 1D-myo-Inositol 1-phosphate in the cytosol. Myo Inositol 1 phosphate synthase (EC 5.5.1.4), encoded by WP_009915929.1 or WP_043281870.1.

1 2 Propanediol Catabolism
- CoA + NAD+ + Propanal ⇌ H+ + NADH + Propanoyl-CoA in the cytosol. Methylmalonate-semialdehyde dehydrogenase (propanol) (EC 1.2.1.87), encoded by WP_006023958.1.

Inositol Metabolism
- CoA + Malonate semialdehyde + NAD+ → Acetyl-CoA + CO2 + NADH in the cytosol. Methylmalonate-semialdehyde dehydrogenase (malonic semialdehyde) (EC 1.2.1.27), encoded by WP_006023958.1.

NAD Metabolism
- ATP + Deamino-NAD+ + L-Glutamine + H2O → AMP + L-Glutamate + H+ + NAD+ + Diphosphate in the cytosol. Nicotinate-mononucleotide adenylyltransferase (EC 6.3.5.1), encoded by WP_006028851.1 or WP_009911628.1 or WP_009914109.1.
- H2O + NMN → Phosphate + N Ribosylnicotinamide C11H15N2O5 in the cytosol. Nicotinamide ribonucleotide phosphohydrolase (EC 3.1.3.5), no gene assigned.

Nicotinate and nicotinamide metabolism
- H+ + Nicotinate + 5-Phospho-alpha-D-ribose 1-diphosphate → Nicotinate D-ribonucleotide + Diphosphate in the cytosol. NAPRTase (EC 2.4.2.11), encoded by WP_006024649.1.

Channel-type facilitator
- Nitrite [cytosol] → Nitrite [extracellular space]. Nitrite transport, extracellular, encoded by WP_043282659.1.

Other
- H+ + Ammonia ⇌ Ammonium in the cytosol. Ammomnium proton dissociation, spontaneous (no gene).

Biomass and maintenance functions
- ATP + H2O → ADP + H+ + Phosphate in the cytosol. Nucleoside-triphosphatase (ATP) (EC 3.6.4.9), encoded by WP_006025753.1 or WP_006028649.1 or WP_009913494.1.
- ATP + H2O → ADP + H+ + Phosphate in the cytosol. ATP maintenance requirement (EC 3.6.1.15, 3.6.1.3, 3.6.1.5), spontaneous (no gene).

ORN transport
- ATP [cytosol] + H2O [cytosol] + Ornithine [extracellular space] → ADP [cytosol] + H+ [cytosol] + Ornithine [cytosol] + Phosphate [cytosol]. Ornithine transport via ABC system (EC 3.6.3.21), encoded by WP_043283363.1 or (WP_006024923.1 and WP_006024924.1 and WP_006024925.1 and WP_006025848.1).

Photorespiration/Glyoxylate Degredation
- H+ + Oxalate → CO2 + Formate in the cytosol. Oxalate decarboxylase (EC 4.1.1.2), encoded by WP_009917477.1.

Gluconeogenesis
- H+ + Pyruvate + Lipoamide → CO2 + S-Acetyldihydrolipoamide in the cytosol. Pyruvate dehydrogenase (lipoamide) (EC 1.2.4.1), encoded by WP_043282409.1.
- CoA + S-Acetyldihydrolipoamide ⇌ Acetyl-CoA + Dihydrolipoamide in the cytosol. Pyruvate dehydrogenase (dihydrolipoamide) reversible (EC 2.3.1.12), no gene assigned.

Phenylalanine metabolism
- H2 + O2 + Phenylacetyl-CoA → 1,2-Dihydroxy-1,2-dihydrophenylacetyl-CoA in the cytosol. Phenylacetyl-CoA oxygenase/reductase, encoded by (WP_006027334.1 and WP_043282860.1) or (WP_006023750.1 and WP_006023751.1 and WP_006023753.1 and WP_006023754.1) or (WP_006023751.1 and WP_006023752.1 and WP_006023753.1 and WP_006023754.1) or (WP_006023750.1 and WP_006023751.1 and WP_006023752.1 and WP_006023753.1 and WP_006023754.1).

Respiration
- ATP + Diphosphate → ADP + Inorganic triphosphate in the cytosol. Polyphosphate kinase, encoded by WP_006026357.1 or WP_009910957.1.
- ATP + Phosphate → ADP + Diphosphate in the cytosol. Polyphosphate kinase, encoded by WP_009910957.1.

Vitamin B6 metabolism
- O2 + Pyridoxine → Hydrogen peroxide + Pyridoxal in the cytosol. Pyridoxine oxidase (EC 1.4.3.5), encoded by WP_006024761.1 or WP_006026159.1.

Pyridoxine Metabolism
- 2 Hydrogen peroxide + Pyridoxamine → 2 H2O + Ammonium + 0.5 O2 + Pyridoxal in the cytosol. Pyridoxal oxidase (EC 1.4.3.5), encoded by WP_006024761.1.

Raffinose Metabolism
- H2O + Raffinose → D-Fructose + Melibiose in the cytosol. Raffinose hydrolyzing enzyme (EC 3.2.1.26), no gene assigned.

Alternate Carbon source
- H2O + Raffinose → D-Fructose + Melibiose in the periplasm. Raffinose hydrolase (EC 3.2.1.26), no gene assigned.

Secondary transporters
- H+ [extracellular space] + D-Sorbitol [extracellular space] → H+ [cytosol] + D-Sorbitol [cytosol]. D sorbitol transport in via proton symport, no gene assigned.

Alanine, aspartate and glutamate metabolism
- Pyruvate + L-Serine ⇌ L-Alanine + Hydroxypyruvate in the cytosol. Serine-pyruvate aminotransferase (EC 2.6.1.51), encoded by WP_006025461.1.

Oxidoreduction of electron transfer metabolites
- H+ + NADPH + Succinyl-CoA ⇌ CoA + NADP+ + Succinic semialdehyde in the cytosol. Succinyl-coA reductase (NADPH) (EC 1.2.1.76), encoded by WP_006029024.1.

Cofactor and Prosthetic Group Metabolism
- Hydrogen peroxide + Reduced thioredoxin → 2 H2O + Oxidized thioredoxin in the cytosol. Hydrogen peroxide reductase (thioredoxin) (EC 1.11.1.16), encoded by WP_006026210.1 or WP_006028553.1 or (WP_006024763.1 and WP_006026210.1) or (WP_006026210.1 and WP_006026981.1).

Thiamine metabolism
- H2O + Thiamin → 4-Amino-5-hydroxymethyl-2-methylpyrimidine + 4-Methyl-5-(2-hydroxyethyl)-thiazole + H+ in the cytosol. Thiaminase (EC 3.5.99.2), no gene assigned.

Tryptophan metabolism
- 2-Oxoglutarate + L-Tryptophan ⇌ L-Glutamate + Indolepyruvate in the cytosol. Tryptophan transaminase (EC 2.6.1.27), encoded by WP_006027048.1 or WP_006027353.1 or WP_006027522.1 or WP_006028841.1.

UREA CYCLE
- 2 H+ + H2O + Urea → CO2 + 2 Ammonium in the cytosol. Urease (EC 3.5.1.5), encoded by WP_006025529.1 or (WP_006025532.1 and WP_006025533.1 and WP_006025534.1) or (WP_006025529.1 and WP_006025530.1 and WP_006025531.1 and WP_006025532.1 and WP_006025533.1 and WP_006025534.1 and WP_006025535.1).